One subsystem of Path2Models BMID000000141124, a genome-scale metabolic model of Geobacter sp. (strain FRC-32): 3 reactions and 3 genes.
The model assigns no subsystems; reactions are grouped by the KEGG pathway of their KEGG reaction, so a group may be only a fragment of its pathway. Arrows are two-way because the pipeline did not curate directions.

- (6R)-5,10-methylenetetrahydrofolate + H2O + glycine ⇌ L-serine + (6S)-5,6,7,8-tetrahydrofolate in the intracellular. 5,10-Methylenetetrahydrofolate:glycine hydroxymethyltransferase (EC 2.1.2.1), encoded by Geob_2618 or Geob_1257.
- H(+) + diphosphate(3-) + AMP + L-asparagine zwitterion ⇌ NH4(+) + ATP + L-aspartate(1-) in the intracellular. L-aspartate:ammonia ligase (AMP-forming) (EC 6.3.1.1, 6.3.5.4), encoded by Geob_2948.
- NH4(+) + L-aspartate(1-) ⇌ L-asparagine zwitterion + H2O in the intracellular. L-Asparagine amidohydrolase (EC 3.5.1.1, 3.5.1.38, 3.5.5.4), encoded by Geob_2948.

Subsystem: Cyanoamino acid metabolism